AGORA2 Escherichia coli 2756500: Vitamin A metabolism
Organism: Escherichia coli 2756500
6 reactions and 12 genes.

reaction | equation | compartment | EC | gene rule | PMID
RDH1: Retinol Dehydrogenase (All-Trans) | Nicotinamide adenine dinucleotide + All-trans-Retinol <=> proton + Nicotinamide adenine dinucleotide - reduced + All-trans-Retinal | cytosol | 1.1.1.1, 1.1.1.105 | EC2756500_RS25710 or WP_000737340.1 or EC2756500_RS22055 or EC2756500_RS07965 or EC2756500_RS09185 or WP_001349988.1 or EC2756500_RS03070 | -
RADH: Retinal Dehydrogenase | Water + Nicotinamide adenine dinucleotide + All-trans-Retinal => 2 proton + Nicotinamide adenine dinucleotide - reduced + all-trans-retinoate | cytosol | 1.2.1.36 | EC2756500_RS08875 | -
RETI1: Retinol Isomerase (11-Cis) | All-trans-Retinol <=> 11-cis-retinol | cytosol | 5.2.1.7 | WP_001216325.1 | -
HMR_6671: Long-Chain-Alcohol O-Fatty-Acyltransferase | Palmitoyl-CoA (n-C16:0CoA) + 11-cis-retinol <=> 11-Cis-Retinyl-Palmitate + Coenzyme A | cytosol | 2.3.1.75, 2.3.1.76, 2.3.1.135 | WP_001730265.1 or WP_001709050.1 or EC2756500_RS13685 | -
RTNLAT: Acyl-CoA:retinol O-acyltransferase | Acyl coenzyme A + All-trans-Retinol <=> Retinyl Ester + Coenzyme A + proton | cytosol | - | WP_001730265.1 or WP_001709050.1 or EC2756500_RS13685 | -
RTNLOR: retinal:NAD+ oxidoreductase | 9-cis-Retinal + Water + Nicotinamide adenine dinucleotide <=> 9-cis-retinoate + 2 proton + Nicotinamide adenine dinucleotide - reduced | cytosol | - | EC2756500_RS08875 | -